AGORA2 Lactococcus lactis subsp cremoris SK11: Pyrimidine catabolism
Organism: Lactococcus lactis subsp cremoris SK11
11 reactions and 8 genes.
Reactions are grouped by the subsystem they have in other AGORA2 strains.

1. DCMP Deaminase, EC 3.5.4.12
   dCMP + H2O + H+ ⇌ dUMP + Ammonium  (cytoplasm)
   Genes: LACR_RS06015
   Rhea 22927; KEGG R01663; MetaNetX MNXR97185

2. 5-Nucleotidase (dUMP), EC 3.1.3.5, 3.1.3.89
   dUMP + H2O → Deoxyuridine + phosphate  (cytoplasm)
   Genes: LACR_RS05730
   Rhea 29358; KEGG R02102; MetaNetX MNXR102028

3. DUTP Diphosphatase, EC 3.6.1.-, 3.6.1.23, 3.6.1.9
   dUTP + H2O → dUMP + H+ + Diphosphate  (cytoplasm)
   Genes: LACR_RS08625 or LACR_RS10245 or LACR_RS05385 or LACR_RS00895
   Rhea 10251; KEGG R02100; MetaNetX MNXR97822

4. 5-Nucleotidase (UMP), EC 3.1.3.5
   H2O + UMP → phosphate + Uridine  (cytoplasm)
   Genes: LACR_RS05730
   Rhea 29362; KEGG R00963; MetaNetX MNXR102032

5. Pyrimidine-Nucleoside Phosphorylase (Uracil), EC 2.4.2.2, 2.4.2.3
   phosphate + Uridine ⇌ alpha-D-Ribose 1-phosphate + uracil  (cytoplasm)
   Genes: LACR_RS07385
   Rhea 24391; KEGG R01876; MetaNetX MNXR103377

6. pyrimidine nucleoside phosphorylase cytosine, EC 2.4.2.2
   cytosine + alpha-D-Ribose 1-phosphate ⇌ Cytidine + phosphate  (cytoplasm)
   Genes: LACR_RS07385
   MetaNetX MNXR4547

7. Cytidine Deaminase, EC 3.5.4.5
   Cytidine + H2O + H+ → Ammonium + Uridine  (cytoplasm)
   Genes: LACR_RS07370
   Rhea 16072; KEGG R01878; MetaNetX MNXR97039

8. 5-Nucleotidase (dCMP), EC 3.1.3.5, 3.1.3.89
   dCMP + H2O → Deoxycytidine + phosphate  (cytoplasm)
   Genes: LACR_RS05730
   Rhea 29366; KEGG R01664; MetaNetX MNXR102033

9. Deoxycytidine Deaminase, EC 3.5.4.5
   Deoxycytidine + H2O + H+ → Deoxyuridine + Ammonium  (cytoplasm)
   Genes: LACR_RS07370
   Rhea 13436; KEGG R02485; MetaNetX MNXR97207

10. 5-Nucleotidase (CMP), EC 3.1.3.5, 3.1.3.91
   CMP + H2O → Cytidine + phosphate  (cytoplasm)
   Genes: LACR_RS05730
   Rhea 29370; KEGG R00511; MetaNetX MNXR102034

11. 5-Nucleotidase (dTMP), EC 3.1.3.35, 3.1.3.5, 3.1.3.89
   dTMP + H2O → phosphate + Thymidine  (cytoplasm)
   Genes: LACR_RS05730
   Rhea 11083; KEGG R01569; MetaNetX MNXR102035

Genes: LACR_RS07370, LACR_RS06015, LACR_RS08625, LACR_RS10245, LACR_RS05385, LACR_RS00895, LACR_RS05730, LACR_RS07385